One subsystem of AGORA2 Escherichia coli 900105 10e, a genome-scale metabolic model of Escherichia coli 900105 10e, version 2.01: 5 reactions and 8 genes.

reaction | equation | compartment | EC | gene rule | PMID
Propanoate:CoA ligase (AMP-forming) irreversible | ATP + proton + Propionate => Propinol adenylate + Diphosphate | cytosol | - | EC900105_RS19365 or WP_000078239.1 | -
Propinol Adenylate:Coa Ligase (AMP-Forming) Ec:6.2.1.17 Ec:6.2.1.1 | Propinol adenylate + Coenzyme A <=> AMP + proton + Propanoyl-CoA | cytosol | 6.2.1.17 | WP_000078239.1 or EC900105_RS19365 | -
ATP:(R)-Glycerate 3-Phosphotransferase Ec:2.7.1.31 | ATP + D-glycerate => 3-Phospho-D-glycerate + ADP + proton | cytosol | 2.7.1.31 | (WP_001315307.1 or EC900105_RS02860) or (EC900105_RS05665 or EC900105_RS01355 or WP_000789751.1) | -
Isocitrate:NADP+ Oxidoreductase (Decarboxylating) Ec:1.1.1.42 | Isocitrate + Nicotinamide adenine dinucleotide phosphate <=> oxalatosuccinate(3-) + proton + Nicotinamide adenine dinucleotide phosphate - reduced | cytosol | 1.1.1.42 | EC900105_RS11320 | -
Oxalosuccinate:NADP+ Oxidoreductase (Decarboxylating) Ec:1.1.1.42 | oxalatosuccinate(3-) + proton => 2-Oxoglutarate + Carbon dioxide | cytosol | 1.1.1.42 | EC900105_RS11320 | -

Genes: EC900105_RS11320, WP_000078239.1, EC900105_RS19365, WP_001315307.1, EC900105_RS02860, EC900105_RS05665, EC900105_RS01355, WP_000789751.1

Subsystem: Unassigned